Pathway: Biosynthesis of nucleotide sugars - Luidia clathrata (European starfish)
KEGG pathway arun01250
Organism: Luidia clathrata (European starfish) (Eukaryotes > Animals > other Deuterostomes > Echinoderms)
Projected from a reference pathway through KEGG orthologs, so not all of it need apply to this organism.
Class: Pathway map

[CMP-Neu5Ac/Neu5Gc biosynthesis, animals, UDP-GlcNAc => CMP-Neu5Ac => CMP-Neu5Gc (module M00955, complete in this genome)]
(1) UDP-N-acetyl-alpha-D-glucosamine => N-Acetyl-D-mannosamine. UDP-N-acetyl-alpha-D-glucosamine + H2O <=> N-Acetyl-D-mannosamine + UDP (R00414, EC 3.2.1.183). Catalysed by bifunctional UDP-N-acetylglucosamine 2-epimerase / N-acetylmannosamine kinase: 117294488.
(2) N-Acetyl-D-mannosamine => N-Acetyl-D-mannosamine 6-phosphate. ATP + N-Acetyl-D-mannosamine <=> ADP + N-Acetyl-D-mannosamine 6-phosphate (R02705, EC 2.7.1.60). Catalysed by bifunctional UDP-N-acetylglucosamine 2-epimerase / N-acetylmannosamine kinase: 117294488.
(3) N-Acetyl-D-mannosamine 6-phosphate => N-Acetylneuraminate 9-phosphate. N-Acetylneuraminate 9-phosphate + Orthophosphate <=> N-Acetyl-D-mannosamine 6-phosphate + Phosphoenolpyruvate + H2O (R04435, EC 2.5.1.56, 2.5.1.57). Catalysed by sialic acid synthase: 117294985.
(4) N-Acetylneuraminate 9-phosphate => N-Acetylneuraminate. N-Acetylneuraminate 9-phosphate + H2O <=> N-Acetylneuraminate + Orthophosphate (R01805, EC 3.1.3.29). Catalysed by N-acylneuraminate-9-phosphatase: 117294457.
(5) N-Acetylneuraminate <=> CMP-N-acetylneuraminate. CTP + N-Acetylneuraminate <=> Diphosphate + CMP-N-acetylneuraminate (R01117, EC 2.7.7.43). Catalysed by N-acylneuraminate/3-deoxy-D-glycero-D-galacto-nononate cytidylyltransferase: 117292241, 117292429.
(6) CMP-N-acetylneuraminate <=> CMP-N-glycoloylneuraminate. CMP-N-acetylneuraminate + 2 Ferrocytochrome b5 + Oxygen + 2 H+ <=> CMP-N-glycoloylneuraminate + 2 Ferricytochrome b5 + H2O (R01115, EC 1.14.18.2). Catalysed by CMP-N-acetylneuraminate monooxygenase: 117299994.

[UDP-GlcNAc biosynthesis, eukaryotes, Fru-6P => UDP-GlcNAc (module M00892, complete in this genome)]
(1) D-Fructose 6-phosphate => D-Glucosamine 6-phosphate. L-Glutamine + D-Fructose 6-phosphate <=> L-Glutamate + D-Glucosamine 6-phosphate (R00768, EC 2.6.1.16). Catalysed by glutamine---fructose-6-phosphate transaminase (isomerizing): 117303701.
(2) D-Glucosamine 6-phosphate => N-Acetyl-D-glucosamine 6-phosphate. Acetyl-CoA + D-Glucosamine 6-phosphate <=> CoA + N-Acetyl-D-glucosamine 6-phosphate (R02058, EC 2.3.1.4). Catalysed by glucosamine-phosphate N-acetyltransferase: 117290249.
(3) N-Acetyl-D-glucosamine 6-phosphate <=> N-Acetyl-alpha-D-glucosamine 1-phosphate (R08193, EC 5.4.2.3). Catalysed by phosphoacetylglucosamine mutase: 117294884.
(4) N-Acetyl-alpha-D-glucosamine 1-phosphate => UDP-N-acetyl-alpha-D-glucosamine. UTP + N-Acetyl-alpha-D-glucosamine 1-phosphate <=> Diphosphate + UDP-N-acetyl-alpha-D-glucosamine (R00416, EC 2.7.7.23). Catalysed by UDP-N-acetylglucosamine/UDP-N-acetylgalactosamine diphosphorylase: 117299253.

[UDP-Glc biosynthesis, Glc => UDP-Glc (module M00549, complete in this genome)]
(1) alpha-D-Glucose => alpha-D-Glucose 6-phosphate. ATP + alpha-D-Glucose <=> ADP + alpha-D-Glucose 6-phosphate (R01786, EC 2.7.1.1). Catalysed by hexokinase: 117294321, 117294867, 117295145.
(2) alpha-D-Glucose 6-phosphate => D-Glucose 1-phosphate. D-Glucose 1-phosphate <=> alpha-D-Glucose 6-phosphate (R00959, EC 5.4.2.2). Catalysed by phosphoglucomutase: 117297501; phosphoglucomutase / phosphopentomutase: 117293653.
(3) D-Glucose 1-phosphate => UDP-glucose. UTP + D-Glucose 1-phosphate <=> Diphosphate + UDP-glucose (R00289, EC 2.7.7.9). Catalysed by UTP--glucose-1-phosphate uridylyltransferase: 117290106.

[GDP-Man biosynthesis, Man => GDP-Man (module M01015, complete in this genome)]
(1) D-Mannose => D-Mannose 6-phosphate. ATP + D-Mannose <=> ADP + D-Mannose 6-phosphate (R01326, EC 2.7.1.1). Catalysed by hexokinase: 117294321, 117294867, 117295145.
(2) D-Mannose 6-phosphate <=> D-Mannose 1-phosphate (R01818, EC 5.4.2.8). Catalysed by phosphomannomutase: 117292099.
(3) D-Mannose 1-phosphate => GDP-mannose. GTP + D-Mannose 1-phosphate <=> Diphosphate + GDP-mannose (R00885, EC 2.7.7.13). Catalysed by mannose-1-phosphate guanylyltransferase: 117291182, 117307349.

[UDP-Gal biosynthesis, Gal => UDP-Gal (module M00554, complete in this genome)]
(1) alpha-D-Galactose => alpha-D-Galactose 1-phosphate. ATP + alpha-D-Galactose <=> ADP + alpha-D-Galactose 1-phosphate (R01092, EC 2.7.1.6). Catalysed by galactokinase: 117292930.
(2) alpha-D-Galactose 1-phosphate => UDP-alpha-D-galactose. UDP-glucose + alpha-D-Galactose 1-phosphate <=> D-Glucose 1-phosphate + UDP-alpha-D-galactose (R00955, EC 2.7.7.12). Catalysed by UDPglucose--hexose-1-phosphate uridylyltransferase: 117296150.

[GDP-L-Fuc biosynthesis, GDP-Man => GDP-L-Fuc (module M01016, complete in this genome)]
(1) GDP-mannose => GDP-4-dehydro-6-deoxy-D-mannose. GDP-mannose <=> GDP-4-dehydro-6-deoxy-D-mannose + H2O (R00888, EC 4.2.1.47). Catalysed by GDPmannose 4,6-dehydratase: 117288948.
(2) GDP-4-dehydro-6-deoxy-D-mannose => GDP-L-fucose. GDP-L-fucose + NADP+ <=> GDP-4-dehydro-6-deoxy-D-mannose + NADPH + H+ (R05692, EC 1.1.1.271). Catalysed by GDP-L-fucose synthase: 117291199.

[UDP-Galf biosynthesis, UDP-Glc => UDP-Galf (module M01004, complete in this genome)]
(1) UDP-glucose <=> UDP-alpha-D-galactose (R00291, EC 5.1.3.2). Catalysed by UDP-glucose 4-epimerase: 117304486.
(2) UDP-alpha-D-galactose <=> UDP-alpha-D-galactofuranose (R00505, EC 5.4.99.9). Catalysed by UDP-galactopyranose mutase: 117304956.

[GDP-L-Fuc biosynthesis, L-Fuc => GDP-L-Fuc (module M01001, complete in this genome)]
(1) L-Fucose => L-Fucose 1-phosphate. ATP + L-Fucose <=> ADP + L-Fucose 1-phosphate (R03161, EC 2.7.1.52). Catalysed by fucokinase: 117289500.
(2) L-Fucose 1-phosphate => GDP-L-fucose. GTP + L-Fucose 1-phosphate <=> Diphosphate + GDP-L-fucose (R01951, EC 2.7.7.30). Catalysed by fucose-1-phosphate guanylyltransferase: 117293967.

[UDP-Xyl/L-Ara biosynthesis, UDP-Glc => UDP-Xyl => UDP-L-Ala (module M00997, partly present)]
(1) UDP-glucose => UDP-glucuronate. UDP-glucose + H2O + 2 NAD+ <=> UDP-glucuronate + 2 NADH + 2 H+ (R00286, EC 1.1.1.22). Catalysed by UDPglucose 6-dehydrogenase: 117296140.
(2) UDP-glucuronate => UDP-D-xylose. UDP-glucuronate <=> UDP-D-xylose + CO2 (R01384, EC 4.1.1.35). Catalysed by UDP-glucuronate decarboxylase: 117298323.
(3) UDP-D-xylose <=> UDP-L-arabinose. Reaction R01473. No gene is listed for this step.

[UDP-GlcA biosynthesis, myo-inositol => GlcA => UDP-GlcA (module M00994, partly present)]
(1) myo-Inositol => D-Glucuronate. myo-Inositol + Oxygen <=> D-Glucuronate + H2O (R01184, EC 1.13.99.1). Catalysed by inositol oxygenase: 117290358.
(2) D-Glucuronate => D-Glucuronate 1-phosphate. ATP + D-Glucuronate <=> ADP + D-Glucuronate 1-phosphate (R01476, EC 2.7.1.43). Catalysed by glucuronokinase: 117301870.
(3) D-Glucuronate 1-phosphate => UDP-glucuronate. Reaction R01381. No gene is listed for this step.

[Further reactions]
* dTDP-glucose => dTDP-4-oxo-6-deoxy-D-glucose. dTDP-glucose <=> dTDP-4-oxo-6-deoxy-D-glucose + H2O (R06513, EC 4.2.1.46). Catalysed by dTDP-glucose 4,6-dehydratase: 117298233.
* D-Fructose 6-phosphate <=> D-Mannose 6-phosphate. D-Mannose 6-phosphate <=> D-Fructose 6-phosphate (R00772, EC 5.3.1.8). Catalysed by mannose-6-phosphate isomerase: 117298881.
* N-Acetyl-alpha-D-galactosamine 1-phosphate => UDP-N-acetyl-D-galactosamine. UTP + N-Acetyl-alpha-D-galactosamine 1-phosphate <=> Diphosphate + UDP-N-acetyl-D-galactosamine (R10183, EC 2.7.7.83). Catalysed by UDP-N-acetylglucosamine/UDP-N-acetylgalactosamine diphosphorylase: 117299253.
* D-Mannose 6-phosphate => 3-Deoxy-D-glycero-D-galacto-non-2-ulopyranosonate 9-phosphate. Phosphoenolpyruvate + D-Mannose 6-phosphate + H2O <=> 3-Deoxy-D-glycero-D-galacto-non-2-ulopyranosonate 9-phosphate + Orthophosphate (R11439, EC 2.5.1.132). Catalysed by sialic acid synthase: 117294985.
* 3-Deoxy-D-glycero-D-galacto-non-2-ulopyranosonate => CMP-3-deoxy-D-glycero-D-galacto-non-2-ulopyranosonate. CTP + 3-Deoxy-D-glycero-D-galacto-non-2-ulopyranosonate <=> Diphosphate + CMP-3-deoxy-D-glycero-D-galacto-non-2-ulopyranosonate (R11441, EC 2.7.7.92). Catalysed by N-acylneuraminate/3-deoxy-D-glycero-D-galacto-nononate cytidylyltransferase: 117292241, 117292429.
* N-Acetyl-D-glucosamine => N-Acetyl-D-glucosamine 6-phosphate. ATP + N-Acetyl-D-glucosamine <=> ADP + N-Acetyl-D-glucosamine 6-phosphate (R01201, EC 2.7.1.59). Catalysed by N-acetylglucosamine kinase: 117294920.
* alpha-D-Glucose 6-phosphate <=> D-Fructose 6-phosphate (R13199, EC 5.3.1.9). Catalysed by glucose-6-phosphate isomerase: 117289648.
* D-Fructose => D-Fructose 6-phosphate. ATP + D-Fructose <=> ADP + D-Fructose 6-phosphate (R00760, EC 2.7.1.1). Catalysed by hexokinase: 117294321, 117294867, 117295145.
* D-Glucosamine => D-Glucosamine 6-phosphate. ATP + D-Glucosamine <=> ADP + D-Glucosamine 6-phosphate (R01961, EC 2.7.1.1). Catalysed by hexokinase: 117294321, 117294867, 117295145.
* N-Acetyl-D-galactosamine => N-Acetyl-alpha-D-galactosamine 1-phosphate. N-Acetyl-D-galactosamine + ATP <=> N-Acetyl-alpha-D-galactosamine 1-phosphate + ADP (R08967, EC 2.7.1.157). Catalysed by N-acetylgalactosamine kinase: 117295919.

[Modules complete in this genome]
* UDP-Glc biosynthesis, Glc => UDP-Glc (M00549)
* UDP-Gal biosynthesis, Gal => UDP-Gal (M00554)
* UDP-GlcNAc biosynthesis, eukaryotes, Fru-6P => UDP-GlcNAc (M00892)
* CMP-Neu5Ac/Neu5Gc biosynthesis, animals, UDP-GlcNAc => CMP-Neu5Ac => CMP-Neu5Gc (M00955)
* GDP-L-Fuc biosynthesis, GDP-Man => GDP-L-Fuc (M01016)
* UDP-Galf biosynthesis, UDP-Glc => UDP-Galf (M01004)
* UDP-GlcNAc biosynthesis, GlcNAc => UDP-GlcNAc (M01003)
* GDP-Man biosynthesis, Man => GDP-Man (M01015)
* GDP-L-Fuc biosynthesis, L-Fuc => GDP-L-Fuc (M01001)
* GDP-Man biosynthesis, Fru-6P => GDP-Man (M01000)
